Pentose phosphate pathway in an organism or community that the file does not name
Subsystem of SRR9206496.asm1 (Gibbons-Lab/2021_microbiome_course_data), a genome-scale metabolic model of an organism or community that the file does not name. It holds 15 reactions and 18 genes.
The model file names no subsystems; reactions are grouped by the subsystem or pathway that their identifiers have in BiGG, VMH, KEGG or MetaCyc, so a group may be only a fragment of its pathway.

reaction | equation | compartment | EC | gene rule | PMID
Glucose 6-phosphate dehydrogenase | D-Glucose 6-phosphate + NADP+ <=> 6-phospho-D-glucono-1,5-lactone + H+ + NADPH | cytosol | 1.1.1.363, 1.1.1.49 | k141_29_53 | -
6-phosphogluconolactonase | 6-phospho-D-glucono-1,5-lactone + H2O => 6-Phospho-D-gluconate + H+ | cytosol | 3.1.1.31 | k141_103_11 or k141_29_53 or k141_29_54 or k141_94_54 or k141_96_112 | -
6-phosphogluconate dehydratase | 6-Phospho-D-gluconate => 2-Dehydro-3-deoxy-D-gluconate 6-phosphate + H2O | cytosol | 4.2.1.12 | k141_159_244 | -
2-dehydro-3-deoxy-phosphogluconate aldolase | 2-Dehydro-3-deoxy-D-gluconate 6-phosphate => Glyceraldehyde 3-phosphate + Pyruvate | cytosol | 4.1.2.14, 4.1.2.55 | k141_24_24 | -
Transaldolase | Glyceraldehyde 3-phosphate + Sedoheptulose 7-phosphate <=> D-Erythrose 4-phosphate + D-Fructose 6-phosphate | cytosol | 2.2.1.2 | k141_137_3 | -
Sedoheptulose 1,7-bisphosphate D-glyceraldehyde-3-phosphate-lyase | Sedoheptulose 1,7-bisphosphate <=> Dihydroxyacetone phosphate + D-Erythrose 4-phosphate | cytosol | 4.1.2.13 | k141_138_32 | -
Transketolase | D-Erythrose 4-phosphate + D-Xylulose 5-phosphate <=> D-Fructose 6-phosphate + Glyceraldehyde 3-phosphate | cytosol | 2.2.1.1 | k141_35_64 | -
Transketolase | Alpha-D-Ribose 5-phosphate + D-Xylulose 5-phosphate <=> Glyceraldehyde 3-phosphate + Sedoheptulose 7-phosphate | cytosol | 2.2.1.1 | k141_35_64 | -
Phosphofructokinase (s7p) | ATP + Sedoheptulose 7-phosphate => ADP + H+ + Sedoheptulose 1,7-bisphosphate | cytosol | 2.7.1.11 | k141_144_59 or k141_159_229 | -
Sedoheptulose-bisphosphatase | H2O + Sedoheptulose 1,7-bisphosphate => Phosphate + Sedoheptulose 7-phosphate | cytosol | 3.1.3.11, 3.1.3.37 | k141_29_46 | -
Phosphogluconate dehydrogenase | 6-Phospho-D-gluconate + NADP+ => CO2 + NADPH + D-Ribulose 5-phosphate | cytosol | 1.1.1.351, 1.1.1.44 | k141_29_52 | -
Ribulose 5-phosphate 3-epimerase | D-Ribulose 5-phosphate <=> D-Xylulose 5-phosphate | cytosol | 5.1.3.1 | k141_56_111 | -
Ribose-5-phosphate isomerase | Alpha-D-Ribose 5-phosphate <=> D-Ribulose 5-phosphate | cytosol | 5.3.1.6 | k141_159_26 or k141_35_63 | -
Glucose 6 phosphate isomerase | D-Glucose 6-phosphate <=> Beta D glucose 6 phosphate | cytosol | 5.1.3.15, 5.3.1.9 | k141_159_289 | -
Beta-D-Glucose-6-phosphate NADP+ 1-oxoreductase | Beta D glucose 6 phosphate + NADP+ => 6-phospho-D-glucono-1,5-lactone + H+ + NADPH | cytosol | 1.1.1.363, 1.1.1.49 | k141_29_53 | -